Pathway: Tryptophan metabolism - Colwellia sp. MT41
KEGG pathway com00380
Organism: Colwellia sp. MT41 (Prokaryotes > Bacteria > other Gammaproteobacteria > Colwellia)
The steps and any description are KEGG's general ones. This genome's genes are matched to them by orthology.
Class: Metabolism > Amino acid metabolism

[Reactions]
* 3-Hydroxyanthranilate => Cinnavalininate. 2 3-Hydroxyanthranilate + 4 Oxygen <=> Cinnavalininate + 2 Superoxide + 2 Hydrogen peroxide + 2 H+ (R02670, EC 1.11.1.21, 1.11.1.6). Catalysed by catalase: CMT41_05220; catalase-peroxidase: CMT41_05225.
* 2-Oxoadipate => Glutaryl-CoA. 2-Oxoadipate + CoA + NAD+ <=> Glutaryl-CoA + CO2 + NADH + H+ (R01933, EC 1.2.1.-). Catalysed by dihydrolipoyl dehydrogenase: CMT41_17155; 2-oxoglutarate dehydrogenase E2 component (dihydrolipoamide succinyltransferase): CMT41_10080.
* Glutaryl-CoA => Crotonoyl-CoA. Glutaryl-CoA + Electron-transferring flavoprotein <=> Crotonoyl-CoA + Reduced electron-transferring flavoprotein + CO2 (R02488, EC 1.3.8.6). Catalysed by glutaryl-CoA dehydrogenase: CMT41_02710.
* Crotonoyl-CoA => (S)-3-Hydroxybutanoyl-CoA. (S)-3-Hydroxybutanoyl-CoA <=> Crotonoyl-CoA + H2O (R03026, EC 4.2.1.17). Catalysed by 3-hydroxyacyl-CoA dehydrogenase / enoyl-CoA hydratase / 3-hydroxybutyryl-CoA epimerase: fadJ (CMT41_06950); 3-hydroxyacyl-CoA dehydrogenase / enoyl-CoA hydratase / 3-hydroxybutyryl-CoA epimerase / enoyl-CoA isomerase: fadB (CMT41_01670).
* (S)-3-Hydroxybutanoyl-CoA => Acetoacetyl-CoA. (S)-3-Hydroxybutanoyl-CoA + NAD+ <=> Acetoacetyl-CoA + NADH + H+ (R01975, EC 1.1.1.35). Catalysed by 3-hydroxyacyl-CoA dehydrogenase / enoyl-CoA hydratase / 3-hydroxybutyryl-CoA epimerase: fadJ; 3-hydroxyacyl-CoA dehydrogenase / enoyl-CoA hydratase / 3-hydroxybutyryl-CoA epimerase / enoyl-CoA isomerase: fadB.
* Acetoacetyl-CoA => Acetyl-CoA. 2 Acetyl-CoA <=> CoA + Acetoacetyl-CoA (R00238, EC 2.3.1.9). Catalysed by acetyl-CoA C-acetyltransferase: CMT41_06180.
